One subsystem of KBase model GCF_000008765.1, a genome-scale metabolic model of Clostridium acetobutylicum ATCC 824: 4 reactions and 6 genes.
The model file names no subsystems; reactions are grouped by the subsystem or pathway that their identifiers have in BiGG, VMH, KEGG or MetaCyc, so a group may be only a fragment of its pathway.

reaction | equation | compartment | EC | gene rule | PMID
D-arabino-hex-3-ulose-6-phosphate isomerase | D-arabino-6-Phospho-hex-3-ulose ⇌ D-fructose-6-phosphate | cytosol | 5.3.1.27 | CA_C0397 | -
ATP:D-fructose-6-phosphate 1-phosphotransferase | ATP + D-fructose-6-phosphate ⇌ ADP + H+ + D-fructose-1,6-bisphosphate | cytosol | 2.7.1.11 | CA_C0517 | -
D-Fructose-1,6-bisphosphate 1-phosphohydrolase | H2O + D-fructose-1,6-bisphosphate → Phosphate + D-fructose-6-phosphate | cytosol | 3.1.3.11 | CA_C1088 or CA_C1572 | -
D-fructose-1,6-bisphosphate D-glyceraldehyde-3-phosphate-lyase (glycerone-phosphate-forming) | D-fructose-1,6-bisphosphate ⇌ Glycerone-phosphate + Glyceraldehyde3-phosphate | cytosol | 4.1.2.13 | CA_C0827 or CA_P0064 | -

Genes: CA_C0517, CA_C1088, CA_C1572, CA_C0827, CA_P0064, CA_C0397

Subsystem: Methane metabolism